One subsystem of Path2Models BMID000000140361, a genome-scale metabolic model of Leptospira interrogans serogroup Icterohaemorrhagiae serovar copenhageni (strain Fiocruz L1-130): 2 reactions and 3 genes.
The model assigns no subsystems; reactions are grouped by the KEGG pathway of their KEGG reaction, so a group may be only a fragment of its pathway. Arrows are two-way because the pipeline did not curate directions.

1. L-tyrosine:2-oxoglutarate aminotransferase, EC 2.6.1.1, 2.6.1.5, 2.6.1.57, 2.6.1.9
   2-oxoglutarate + L-tyrosine zwitterion <-> 3-(4-hydroxyphenyl)pyruvate + L-glutamate  (intracellular)
   Genes: LIC_RS09130 [LIC11790] or hisC [LIC12508]

2. Prephenate:NAD+ oxidoreductase(decarboxylating), EC 1.3.1.12, 1.3.1.43, 1.3.1.52
   prephenate + NAD(+) <-> NADH(2-) + CO(2) + 3-(4-hydroxyphenyl)pyruvate  (intracellular)
   Genes: LIC_RS12525 [LIC12450]

Subsystem: Novobiocin biosynthesis